Carbon fixation in photosynthetic organisms in Rickettsia rickettsii str. Hlp#2
Subsystem of Path2Models BMID000000141753, a genome-scale metabolic model of Rickettsia rickettsii str. Hlp#2. It holds 8 reactions and 5 genes.
The model assigns no subsystems; reactions are grouped by the KEGG pathway of their KEGG reaction, so a group may be only a fragment of its pathway. Arrows are two-way because the pipeline did not curate directions.

1. D-ribose-5-phosphate aldose-ketose-isomerase, EC 5.3.1.20, 5.3.1.6
   D-ribulose 5-phosphate(2-) ⇌ D-ribose 5-phosphate  (intracellular)
   Genes: RPK_04185

2. L-Aspartate:2-oxoglutarate aminotransferase, EC 2.6.1.1
   oxaloacetate + L-glutamate ⇌ 2-oxoglutarate + L-aspartate(1-)  (intracellular)
   Genes: RPK_00660

3. L-Alanine:2-oxoglutarate aminotransferase, EC 2.6.1.2
   pyruvate + L-glutamate ⇌ 2-oxoglutarate + L-alanine zwitterion  (intracellular)
   Genes: RPK_00660

4. (S)-malate:NADP+ oxidoreductase, EC 1.1.1.299, 1.1.1.82
   H(+) + oxaloacetate + NADPH ⇌ NADP(+) + (S)-malate  (intracellular)
   Genes: RPK_03550

5. (S)-malate:NAD+ oxidoreductase, EC 1.1.1.299, 1.1.1.37, 1.1.1.38
   H(+) + NADH(2-) + oxaloacetate ⇌ NAD(+) + (S)-malate  (intracellular)
   Genes: RPK_03550

6. (S)-Malate:NADP+ oxidoreductase(oxaloacetate-decarboxylating), EC 1.1.1.38, 1.1.1.39, 1.1.1.40, 4.1.1.3
   CO(2) + pyruvate + NADPH ⇌ NADP(+) + (S)-malate  (intracellular)
   Genes: RPK_03615

7. (S)-malate:NAD+ oxidoreductase (decarboxylating), EC 1.1.1.38, 1.1.1.39, 1.1.1.40, 4.1.1.3
   NAD(+) + (S)-malate ⇌ NADH(2-) + CO(2) + pyruvate  (intracellular)
   Genes: RPK_03615

8. ATP:pyruvate,phosphate phosphotransferase, EC 2.7.9.1
   pyruvate + ATP + phosphate ⇌ H(+) + diphosphate(3-) + AMP + phosphoenolpyruvate  (intracellular)
   Genes: RPK_02690

Genes: RPK_03550, RPK_04185, RPK_00660, RPK_02690, RPK_03615